Aromatic Compound degradation in Acidaminococcus intestini RyC MR95
Subsystem of EMBL GEMs Acidaminococcus intestini RyC MR95, a genome-scale metabolic model of Acidaminococcus intestini RyC MR95. It holds 9 reactions and 1 gene.
The model file names no subsystems; reactions are grouped by the subsystem or pathway that their identifiers have in BiGG, VMH, KEGG or MetaCyc, so a group may be only a fragment of its pathway.

1. Benzoate CoA ligase (BCOALIG), EC 6.2.1.25
   ATP + CoA + 4 H+ + Benzoate => AMP + Diphosphate + Benzoyl-CoA  (cytosol)

2. Succinyl:benzoate CoA transferase (SUCBZT1)
   4 H+ + Succinyl-CoA + Benzoate <=> Succinate + Benzoyl-CoA  (cytosol)
   Genes: NQ562_RS04280 [WP_009015216_1]

3. Benzylsuccinate CoA-transferase (BZSCT), EC 2.8.3.15
   Succinyl-CoA + Benzylsuccinate <=> Succinate + Benzylsuccinyl-CoA  (cytosol)

4. Succinyl:4-hydroxybenzoate CoA transferase (SUCBZT2)
   4-Hydroxybenzoate + Succinyl-CoA <=> Succinate + 4 hydroxybenoyl CoA  (cytosol)
   Genes: NQ562_RS04280 [WP_009015216_1]

5. 4-hydroxybenzoate--coenzyme A ligase (BCOALIG2), EC 6.2.1.27
   4-Hydroxybenzoate + ATP + CoA => AMP + Diphosphate + 4 hydroxybenoyl CoA  (cytosol)

6. Benzylsuccinyl-CoA dehydrogenase (BZSCD)
   FADH2 + E-Phenylitaconyl-CoA => FAD + Benzylsuccinyl-CoA  (cytosol)

7. Benzylsuccinate synthase (BZSS), EC 4.1.99.11
   Fumarate + Toluene <=> Benzylsuccinate  (cytosol)

8. Phenylitaconyl-CoA hydratase (PICH), EC 4.2.1.-
   H2O + E-Phenylitaconyl-CoA <=> (Hydroxymethylphenyl)succinyl-CoA  (cytosol)

9. 2-[hydroxy(phenyl)methyl]-succinyl-CoA dehydrogenase (HMPSCD)
   NAD+ + (Hydroxymethylphenyl)succinyl-CoA <=> H+ + NADH + O-Succinylbenzoyl-CoA  (cytosol)